Phenylalanine, tyrosine and tryptophan biosynthesis in an organism or community that the file does not name
Subsystem of S92_minglc_871_04-11-2021 (andreas-wagner-uzh/community-assembly-2022), a genome-scale metabolic model of an organism or community that the file does not name. It holds 5 reactions.
The model file names no subsystems; reactions are grouped by the subsystem or pathway that their identifiers have in BiGG, VMH, KEGG or MetaCyc, so a group may be only a fragment of its pathway.

reaction | equation | compartment | EC | gene rule | PMID
(1S,2R)-1-C-(indol-3-yl)glycerol 3-phosphate | 3ig3p -> Glyceraldehyde3-phosphate + indole | cytosol | - | - | -
Quinate:pyrroloquinoline-quinone 5-oxidoreductase | Pyrroloquinoline-quinone + quin <-> 3dhq + PQQH2 | cytosol | - | - | -
L-arogenate:2-oxoglutarate aminotransferase | 2-Oxoglutarate + Pretyrosine <-> L-Glutamate + pphn | cytosol | - | - | -
Prephenate:NADP+ oxidoreductase(decarboxylating) | NADP + pphn <-> NADPH + CO2 + H+ + p-hydroxyphenylpyruvate | cytosol | - | - | -
L-arogenate:NAD+ oxidoreductase | NADP + Pretyrosine -> NADPH + CO2 + H+ + L-Tyrosine | cytosol | - | - | -